# Cardiolipin Biosynthesis CL(i-12:0/14:0/15:0/a-15:0) (SMP0230927)

Organism: Homo sapiens
Category: Metabolite Pathway / Metabolic

## Summary
Cardiolipin (CL) is an important component of the inner mitochondrial membrane where it constitutes about 20% of the total lipid composition. It is essential for the optimal function of numerous enzymes that are involved in mitochondrial energy metabolism (Wikipedia). Cardiolipin biosynthesis occurs mainly in the mitochondria, but there also exists an alternative synthesis route for CDP-diacylglycerol that takes place in the endoplasmic reticulum. This second route may supplement this pathway. All membrane-localized enzymes are coloured dark green in the image. First, dihydroxyacetone phosphate (or glycerone phosphate) from glycolysis is used by the cytosolic enzyme glycerol-3-phosphate dehydrogenase [NAD(+)] to synthesize sn-glycerol 3-phosphate. Second, the mitochondrial outer membrane enzyme glycerol-3-phosphate acyltransferase esterifies an acyl-group to the sn-1 position of sn-glycerol 3-phosphate to form 1-acyl-sn-glycerol 3-phosphate (lysophosphatidic acid or LPA). Third, the enzyme 1-acyl-sn-glycerol-3-phosphate acyltransferase converts LPA into phosphatidic acid (PA or 1,2-diacyl-sn-glycerol 3-phosphate) by esterifying an acyl-group to the sn-2 position of the glycerol backbone. PA is then transferred to the inner mitochondrial membrane to continue cardiolipin synthesis. Fourth, magnesium-dependent phosphatidate cytidylyltransferase catalyzes the conversion of PA into CDP-diacylglycerol. Fifth, CDP-diacylglycerol--glycerol-3-phosphate 3-phosphatidyltransferase synthesizes phosphatidylglycerophosphate (PGP). Sixth, phosphatidylglycerophosphatase and protein-tyrosine phosphatase dephosphorylates PGP to form phosphatidylglycerol (PG). Last, cardiolipin synthase catalyzes the synthesis of cardiolipin by transferring a phosphatidyl group from a second CDP-diacylglycerol to PG. It requires a divalent metal cation cofactor.

## Reactions among these elements
1. Dihydroxyacetone phosphate + NADH => Glycerol 3-phosphate + NAD; catalysed by Glycerol-3-phosphate dehydrogenase [NAD(+)], cytoplasmic (GPD1)
2. Isododecanoyl-CoA + Glycerol 3-phosphate => Coenzyme A + LysoPA(i-12:0/0:0); catalysed by Glycerol-3-phosphate acyltransferase (GPAM)

## Proteins
Glycerol-3-phosphate dehydrogenase [NAD(+)], cytoplasmic (GPD1, P21695); 1-Acyl-sn-glycerol-3-phosphate acyltransferase epsilon (AGPAT5, Q9NUQ2); Phosphatidate cytidylyltransferase 2 (CDS2, O95674); CDP-diacylglycerol--glycerol-3-phosphate 3-phosphatidyltransferase, mitochondrial (PGS1, Q32NB8); Phosphatidylglycerophosphatase and protein-tyrosine phosphatase 1 (PTPMT1, Q8WUK0); Cardiolipin synthase (CRLS1, Q9UJA2); Glycerol-3-phosphate acyltransferase

## Genes in the diagram
GPAM

## Metabolites
Coenzyme A; Cytidine monophosphate; Cytidine triphosphate; Dihydroxyacetone phosphate; Glycerol 3-phosphate; Hydrogen Ion; Isododecanoyl-CoA; LysoPA(i-12:0/0:0); NAD; NADH; PG(16:0/16:0); Phosphate; Pyrophosphate; Tetradecanoyl-CoA ; Water

## References
PMID 16678169, PMID 21173190, PMID 22409430, PMID 16460752, PMID 24549054, PMID 7772607, PMID 14702039, PMID 17974005